2-Oxocarboxylic acid metabolism - Novibacillus thermophilus
KEGG pathway ntr01210
Organism: Novibacillus thermophilus (Prokaryotes > Bacteria > Bacilli > Novibacillus)
The steps and any description are KEGG's general ones. This genome's genes are matched to them by orthology.
Class: Pathway map

Citrate cycle, first carbon oxidation, oxaloacetate => 2-oxoglutarate (module M00010, complete in this genome)
(1) Oxaloacetate + Acetyl-CoA => Citrate. Citrate + CoA <=> Acetyl-CoA + H2O + Oxaloacetate (R00351, EC 2.3.3.1). Catalysed by citrate synthase: B0W44_03835, B0W44_08775.
(2) Citrate => Isocitrate. Citrate <=> cis-Aconitate + H2O (R01325, EC 4.2.1.3). Catalysed by aconitate hydratase: B0W44_06570, B0W44_06840. Then: Isocitrate <=> cis-Aconitate + H2O (R01900, EC 4.2.1.3). Catalysed by aconitate hydratase: B0W44_06570, B0W44_06840. Alternatively: Citrate <=> Isocitrate (R01324, EC 4.2.1.3). Catalysed by aconitate hydratase: B0W44_06570, B0W44_06840.
(3) Isocitrate => 2-Oxoglutarate. Isocitrate + NADP+ <=> Oxalosuccinate + NADPH + H+ (R01899, EC 1.1.1.42). Catalysed by isocitrate dehydrogenase: B0W44_03840. Then: Oxalosuccinate <=> 2-Oxoglutarate + CO2 (R00268, EC 1.1.1.42). Catalysed by isocitrate dehydrogenase: B0W44_03840. Alternatively: Isocitrate + NADP+ <=> 2-Oxoglutarate + CO2 + NADPH + H+ (R00267, EC 1.1.1.42). Catalysed by isocitrate dehydrogenase: B0W44_03840.

Leucine biosynthesis, 2-oxoisovalerate => 2-oxoisocaproate (module M00432, complete in this genome)
(1) 3-Methyl-2-oxobutanoic acid + Acetyl-CoA => alpha-Isopropylmalate. alpha-Isopropylmalate + CoA <=> Acetyl-CoA + 3-Methyl-2-oxobutanoic acid + H2O (R01213, EC 2.3.3.13). Catalysed by 2-isopropylmalate synthase: B0W44_02955, B0W44_03075.
(2) alpha-Isopropylmalate => (2R,3S)-3-Isopropylmalate. alpha-Isopropylmalate <=> 2-Isopropylmaleate + H2O (R03968, EC 4.2.1.33). Catalysed by 3-isopropylmalate/(R)-2-methylmalate dehydratase large subunit: B0W44_02885; 3-isopropylmalate/(R)-2-methylmalate dehydratase small subunit: B0W44_02890. Then: (2R,3S)-3-Isopropylmalate <=> 2-Isopropylmaleate + H2O (R04001, EC 4.2.1.33). Catalysed by 3-isopropylmalate/(R)-2-methylmalate dehydratase large subunit: B0W44_02885; 3-isopropylmalate/(R)-2-methylmalate dehydratase small subunit: B0W44_02890.
(3) (2R,3S)-3-Isopropylmalate => 4-Methyl-2-oxopentanoate. (2R,3S)-3-Isopropylmalate + NAD+ <=> (2S)-2-Isopropyl-3-oxosuccinate + NADH + H+ (R04426, EC 1.1.1.85). Catalysed by 3-isopropylmalate dehydrogenase: B0W44_03080. Then: 4-Methyl-2-oxopentanoate + CO2 <=> (2S)-2-Isopropyl-3-oxosuccinate (R01652). Non-enzymatic.

Ectoine biosynthesis, aspartate => ectoine (module M00033, complete in this genome)
(1) L-Aspartate => 4-Phospho-L-aspartate. ATP + L-Aspartate <=> ADP + 4-Phospho-L-aspartate (R00480, EC 2.7.2.4). Catalysed by aspartate kinase: B0W44_11650, B0W44_14875.
(2) 4-Phospho-L-aspartate => L-Aspartate 4-semialdehyde. L-Aspartate 4-semialdehyde + Orthophosphate + NADP+ <=> 4-Phospho-L-aspartate + NADPH + H+ (R02291, EC 1.2.1.11). Catalysed by aspartate-semialdehyde dehydrogenase: B0W44_14880.
(3) L-Aspartate 4-semialdehyde => L-2,4-Diaminobutanoate. L-Glutamate + L-Aspartate 4-semialdehyde <=> 2-Oxoglutarate + L-2,4-Diaminobutanoate (R06977, EC 2.6.1.76). Catalysed by diaminobutyrate-2-oxoglutarate transaminase: B0W44_04335.
(4) L-2,4-Diaminobutanoate => N(gamma)-Acetyldiaminobutyrate. L-2,4-Diaminobutanoate + Acetyl-CoA <=> N(gamma)-Acetyldiaminobutyrate + CoA (R06978, EC 2.3.1.178). Catalysed by L-2,4-diaminobutyric acid acetyltransferase: B0W44_04340.
(5) N(gamma)-Acetyldiaminobutyrate => Ectoine. N(gamma)-Acetyldiaminobutyrate <=> H2O + Ectoine (R06979, EC 4.2.1.108). Catalysed by L-ectoine synthase: ectC (B0W44_04330).

Valine/isoleucine biosynthesis, pyruvate => valine / 2-oxobutanoate => isoleucine (module M00019, partly present)
(1) Pyruvate => (S)-2-Acetolactate. (S)-2-Acetolactate + CO2 <=> 2 Pyruvate (R00226, EC 2.2.1.6). Catalysed by acetolactate synthase I/III small subunit: B0W44_03065.
(2) (S)-2-Acetolactate <=> 3-Hydroxy-3-methyl-2-oxobutanoic acid (R05071, EC 1.1.1.86). Catalysed by ketol-acid reductoisomerase: B0W44_03070.
(3) 3-Hydroxy-3-methyl-2-oxobutanoic acid => (R)-2,3-Dihydroxy-3-methylbutanoate. (R)-2,3-Dihydroxy-3-methylbutanoate + NADP+ <=> 3-Hydroxy-3-methyl-2-oxobutanoic acid + NADPH + H+ (R04440, EC 1.1.1.86). Catalysed by ketol-acid reductoisomerase: B0W44_03070.
Alternative to steps 2-3: (S)-2-Acetolactate => (R)-2,3-Dihydroxy-3-methylbutanoate. (R)-2,3-Dihydroxy-3-methylbutanoate + NADP+ <=> (S)-2-Acetolactate + NADPH + H+ (R04439, EC 1.1.1.86). Catalysed by ketol-acid reductoisomerase: B0W44_03070.
(4) (R)-2,3-Dihydroxy-3-methylbutanoate => 3-Methyl-2-oxobutanoic acid. (R)-2,3-Dihydroxy-3-methylbutanoate <=> 3-Methyl-2-oxobutanoic acid + H2O (R04441, EC 4.2.1.9). Catalysed by dihydroxy-acid dehydratase: B0W44_03055.
(5) 3-Methyl-2-oxobutanoic acid <=> L-Valine. L-Valine + 2-Oxoglutarate <=> 3-Methyl-2-oxobutanoic acid + L-Glutamate (R01214, EC 2.6.1.42). Catalysed by branched-chain amino acid aminotransferase: B0W44_04875.
(6) New starting compound: 2-Oxobutanoate => (S)-2-Aceto-2-hydroxybutanoate. Pyruvate + 2-Oxobutanoate <=> (S)-2-Aceto-2-hydroxybutanoate + CO2 (R08648, EC 2.2.1.6). Catalysed by acetolactate synthase I/III small subunit: B0W44_03065.
(7) (S)-2-Aceto-2-hydroxybutanoate <=> (R)-3-Hydroxy-3-methyl-2-oxopentanoate (R05069, EC 1.1.1.86). Catalysed by ketol-acid reductoisomerase: B0W44_03070.
(8) (R)-3-Hydroxy-3-methyl-2-oxopentanoate => (R)-2,3-Dihydroxy-3-methylpentanoate. (R)-2,3-Dihydroxy-3-methylpentanoate + NADP+ <=> (R)-3-Hydroxy-3-methyl-2-oxopentanoate + NADPH + H+ (R05068, EC 1.1.1.86). Catalysed by ketol-acid reductoisomerase: B0W44_03070.
(9) (R)-2,3-Dihydroxy-3-methylpentanoate => (S)-3-Methyl-2-oxopentanoic acid. (R)-2,3-Dihydroxy-3-methylpentanoate <=> (S)-3-Methyl-2-oxopentanoic acid + H2O (R05070, EC 4.2.1.9). Catalysed by dihydroxy-acid dehydratase: B0W44_03055.
(10) (S)-3-Methyl-2-oxopentanoic acid <=> L-Isoleucine. L-Isoleucine + 2-Oxoglutarate <=> (S)-3-Methyl-2-oxopentanoic acid + L-Glutamate (R02199, EC 2.6.1.42). Catalysed by branched-chain amino acid aminotransferase: B0W44_04875.

Ornithine biosynthesis, glutamate => ornithine (module M00028, partly present)
(1) L-Glutamate => N-Acetyl-L-glutamate. Acetyl-CoA + L-Glutamate <=> CoA + N-Acetyl-L-glutamate (R00259, EC 2.3.1.1). Catalysed by amino-acid N-acetyltransferase: B0W44_17080; glutamate N-acetyltransferase / amino-acid N-acetyltransferase: B0W44_16310.
(2) N-Acetyl-L-glutamate => N-Acetyl-L-glutamate 5-phosphate. ATP + N-Acetyl-L-glutamate <=> ADP + N-Acetyl-L-glutamate 5-phosphate (R02649, EC 2.7.2.8). Catalysed by acetylglutamate kinase: B0W44_16305.
(3) N-Acetyl-L-glutamate 5-phosphate => N-Acetyl-L-glutamate 5-semialdehyde. N-Acetyl-L-glutamate 5-semialdehyde + Orthophosphate + NADP+ <=> N-Acetyl-L-glutamate 5-phosphate + NADPH + H+ (R03443, EC 1.2.1.38). Catalysed by N-acetyl-gamma-glutamyl-phosphate reductase: B0W44_16315.
(4) N-Acetyl-L-glutamate 5-semialdehyde => N-Acetylornithine. Reaction R02283. No gene is listed for this step.
(5) N-Acetylornithine => L-Ornithine. N-Acetylornithine + H2O <=> Acetate + L-Ornithine (R00669, EC 3.5.1.16). Catalysed by acetylornithine deacetylase: B0W44_04090, B0W44_09715, B0W44_16665. Alternatively: N-Acetylornithine + L-Glutamate <=> L-Ornithine + N-Acetyl-L-glutamate (R02282, EC 2.3.1.35). Catalysed by glutamate N-acetyltransferase / amino-acid N-acetyltransferase: B0W44_16310.

Isoleucine biosynthesis, pyruvate => 2-oxobutanoate (module M00535, partly present)
(1) Pyruvate => (R)-2-Methylmalate. Reaction R07399. No gene is listed for this step.
(2) (R)-2-Methylmalate => 2-Methylmaleate. (R)-2-Methylmalate <=> 2-Methylmaleate + H2O (R03896, EC 4.2.1.35). Catalysed by 3-isopropylmalate/(R)-2-methylmalate dehydratase large subunit: B0W44_02885; 3-isopropylmalate/(R)-2-methylmalate dehydratase small subunit: B0W44_02890.
(3) 2-Methylmaleate => D-erythro-3-Methylmalate. 2-Methylmaleate + H2O <=> D-erythro-3-Methylmalate (R03898, EC 4.2.1.35). Catalysed by 3-isopropylmalate/(R)-2-methylmalate dehydratase large subunit: B0W44_02885; 3-isopropylmalate/(R)-2-methylmalate dehydratase small subunit: B0W44_02890.
(4) D-erythro-3-Methylmalate => 2-Oxobutanoate. 2-Oxobutanoate + CO2 + NADH + H+ <=> D-erythro-3-Methylmalate + NAD+ (R00994, EC 1.1.1.85). Catalysed by 3-isopropylmalate dehydrogenase: B0W44_03080.

Further reactions
2-Oxoglutarate => Succinyl-CoA. 2 Reduced ferredoxin + Succinyl-CoA + CO2 + 2 H+ <=> 2 Oxidized ferredoxin + 2-Oxoglutarate + CoA (R01197, EC 1.2.7.11, 1.2.7.3). Catalysed by 2-oxoglutarate/2-oxoacid ferredoxin oxidoreductase subunit alpha: B0W44_02255, B0W44_06485; 2-oxoglutarate/2-oxoacid ferredoxin oxidoreductase subunit beta: B0W44_02250, B0W44_06490.
2-Oxoglutarate => Succinyl-CoA. 2-Oxoglutarate + CoA + NAD+ <=> Succinyl-CoA + CO2 + NADH + H+ (R08549, EC 1.2.1.105). Catalysed by 2-oxoglutarate dehydrogenase E1 component: B0W44_11495; dihydrolipoyl dehydrogenase: B0W44_03210, B0W44_13430; 2-oxoglutarate dehydrogenase E2 component (dihydrolipoamide succinyltransferase): B0W44_11500.
2-Oxoadipate => Glutaryl-CoA. 2-Oxoadipate + CoA + NAD+ <=> Glutaryl-CoA + CO2 + NADH + H+ (R01933, EC 1.2.1.-). Catalysed by dihydrolipoyl dehydrogenase: B0W44_03210, B0W44_13430; 2-oxoglutarate dehydrogenase E2 component (dihydrolipoamide succinyltransferase): B0W44_11500.
Pyruvate => Acetyl-CoA. Pyruvate + CoA + NAD+ <=> Acetyl-CoA + CO2 + NADH + H+ (R00209, EC 1.2.1.104). Catalysed by pyruvate dehydrogenase E1 component subunit alpha: B0W44_03195; pyruvate dehydrogenase E1 component subunit beta: B0W44_03200; dihydrolipoyl dehydrogenase: B0W44_03210, B0W44_13430; pyruvate dehydrogenase E2 component (dihydrolipoyllysine-residue acetyltransferase): B0W44_10590.
Pyruvate => Acetyl-CoA. 2 Reduced ferredoxin + Acetyl-CoA + CO2 + 2 H+ <=> 2 Oxidized ferredoxin + Pyruvate + CoA (R01196, EC 1.2.7.11). Catalysed by 2-oxoglutarate/2-oxoacid ferredoxin oxidoreductase subunit alpha: B0W44_02255, B0W44_06485; 2-oxoglutarate/2-oxoacid ferredoxin oxidoreductase subunit beta: B0W44_02250, B0W44_06490.
3-Methyl-2-oxobutanoic acid => 2-Methylpropanoyl-CoA. 3-Methyl-2-oxobutanoic acid + CoA + NAD+ <=> 2-Methylpropanoyl-CoA + CO2 + NADH + H+ (R01210, EC 1.2.1.25). Catalysed by 2-oxoisovalerate dehydrogenase E1 component subunit alpha: B0W44_13435; 2-oxoisovalerate dehydrogenase E1 component subunit beta: B0W44_13440; dihydrolipoyl dehydrogenase: B0W44_03210, B0W44_13430; 2-oxoisovalerate dehydrogenase E2 component (dihydrolipoyl transacylase): B0W44_13445.
2-Oxobutanoate <=> (S)-2-Aminobutanoate. (S)-2-Aminobutanoate + 2-Oxoglutarate <=> 2-Oxobutanoate + L-Glutamate (R10991, EC 2.6.1.42). Catalysed by branched-chain amino acid aminotransferase: B0W44_04875.
(S)-3-Methyl-2-oxopentanoic acid => (S)-2-Methylbutanoyl-CoA. (S)-3-Methyl-2-oxopentanoic acid + CoA + NAD+ <=> (S)-2-Methylbutanoyl-CoA + CO2 + NADH + H+ (R03171, EC 1.2.1.25). Catalysed by 2-oxoisovalerate dehydrogenase E1 component subunit alpha: B0W44_13435; 2-oxoisovalerate dehydrogenase E1 component subunit beta: B0W44_13440; dihydrolipoyl dehydrogenase: B0W44_03210, B0W44_13430; 2-oxoisovalerate dehydrogenase E2 component (dihydrolipoyl transacylase): B0W44_13445.
alpha-Isopropylmalate => (2R,3S)-3-Isopropylmalate. (2R,3S)-3-Isopropylmalate <=> alpha-Isopropylmalate (R10170, EC 4.2.1.33). Catalysed by 3-isopropylmalate/(R)-2-methylmalate dehydratase large subunit: B0W44_02885; 3-isopropylmalate/(R)-2-methylmalate dehydratase small subunit: B0W44_02890.
(2R,3S)-3-Isopropylmalate => 4-Methyl-2-oxopentanoate. (2R,3S)-3-Isopropylmalate + NAD+ <=> 4-Methyl-2-oxopentanoate + CO2 + NADH + H+ (R10052, EC 1.1.1.85). Catalysed by 3-isopropylmalate dehydrogenase: B0W44_03080.
4-Methyl-2-oxopentanoate <=> L-Leucine. L-Leucine + 2-Oxoglutarate <=> 4-Methyl-2-oxopentanoate + L-Glutamate (R01090, EC 2.6.1.42). Catalysed by branched-chain amino acid aminotransferase: B0W44_04875.
4-Methyl-2-oxopentanoate => 3-Methylbutanoyl-CoA. 4-Methyl-2-oxopentanoate + CoA + NAD+ <=> 3-Methylbutanoyl-CoA + CO2 + NADH + H+ (R01651, EC 1.2.1.25). Catalysed by 2-oxoisovalerate dehydrogenase E1 component subunit alpha: B0W44_13435; 2-oxoisovalerate dehydrogenase E1 component subunit beta: B0W44_13440; dihydrolipoyl dehydrogenase: B0W44_03210, B0W44_13430; 2-oxoisovalerate dehydrogenase E2 component (dihydrolipoyl transacylase): B0W44_13445.
2-(2'-Methylthio)ethylmalic acid <=> 3-(2'-Methylthio)ethylmalic acid (R08620, EC 4.2.1.170). Catalysed by 3-isopropylmalate/(R)-2-methylmalate dehydratase large subunit: B0W44_02885.
Links 2-Oxo-5-methylthiopentanoic acid and Homomethionine. 2-Oxo-5-methylthiopentanoic acid + L-Amino acid <=> Homomethionine + 2-Oxo acid (R08622, EC 2.6.1.-). Catalysed by branched-chain amino acid aminotransferase: B0W44_04875.
2-(3'-Methylthio)propylmalic acid <=> 3-(3'-Methylthio)propylmalic acid (R08624, EC 4.2.1.170). Catalysed by 3-isopropylmalate/(R)-2-methylmalate dehydratase large subunit: B0W44_02885.
Links 2-Oxo-6-methylthiohexanoic acid and Dihomomethionine. 2-Oxo-6-methylthiohexanoic acid + L-Amino acid <=> Dihomomethionine + 2-Oxo acid (R08626, EC 2.6.1.-). Catalysed by branched-chain amino acid aminotransferase: B0W44_04875.
2-(4'-Methylthio)butylmalic acid <=> 3-(4'-Methylthio)butylmalic acid (R08628, EC 4.2.1.170). Catalysed by 3-isopropylmalate/(R)-2-methylmalate dehydratase large subunit: B0W44_02885.
2-(5'-Methylthio)pentylmalic acid <=> 3-(5'-Methylthio)pentylmalic acid (R08634, EC 4.2.1.170). Catalysed by 3-isopropylmalate/(R)-2-methylmalate dehydratase large subunit: B0W44_02885.
2-(6'-Methylthio)hexylmalic acid <=> 3-(6'-Methylthio)hexylmalic acid (R08641, EC 4.2.1.170). Catalysed by 3-isopropylmalate/(R)-2-methylmalate dehydratase large subunit: B0W44_02885.
2-(7'-Methylthio)heptylmalic acid <=> 3-(7'-Methylthio)heptylmalic acid (R08645, EC 4.2.1.170). Catalysed by 3-isopropylmalate/(R)-2-methylmalate dehydratase large subunit: B0W44_02885.

Modules complete in this genome
Ectoine biosynthesis, aspartate => ectoine (M00033)
Citrate cycle, first carbon oxidation, oxaloacetate => 2-oxoglutarate (M00010)
Leucine biosynthesis, 2-oxoisovalerate => 2-oxoisocaproate (M00432)
Pyruvate oxidation, pyruvate => acetyl-CoA (M00307)
